Drug metabolism in Cronobacter sakazakii SP291
Subsystem of AGORA2 Cronobacter sakazakii SP291, a genome-scale metabolic model of Cronobacter sakazakii SP291, version 2.01. It holds 12 reactions and 3 genes.

1. 5-aminosalicylic acid acetylation (AC5ASAc)
   5-Aminosalicylic Acid (Mesalamine) + Acetyl-CoA → N-Acetyl-5-Aminosalicylic Acid + Coenzyme A  (cytosol)
   Genes: 956149.6.1755_48.peg

2. Chloramphenicol Microbiota nitroreduction (CAP_NR)
   Chloramphenicol + proton + Nicotinamide adenine dinucleotide phosphate - reduced ⇌ Water + Nicotinamide adenine dinucleotide phosphate + Nitrosochloramphenicol  (cytosol)
   Genes: 956149.6.1759.peg

3. Cytochrome Cbb3 oxidase (Ubiquinol), periplasmatic (CCOuqpp)
   4 proton [cytosol] + 0.5 O2 [cytosol] + Ubiquinol-8 [cytosol] → Water [cytosol] + 4 proton [periplasm] + Ubiquinone-8 [cytosol]

4. Clonazepam Microbiota nitroreduction (CZP_NR)
   Clonazepam + 3 proton + 3 Nicotinamide adenine dinucleotide phosphate - reduced ⇌ 7-Aminoclonazepam + 2 Water + 3 Nicotinamide adenine dinucleotide phosphate  (cytosol)
   Genes: 956149.6.1759.peg

5. Cytosine Deaminase (5-Fluorocytosine) (FCSND)
   5-Fluorocytosine + Water + proton → 5-Fluorouracil + Ammonium  (cytosol)
   Genes: 956149.6.3134.peg

6. H+/K+ Gastric/Non-Gastric P-ATPase And ABC ATPase, periplasmatic (HKtpp), EC 3.6.3.10, 3.6.3.12
   ATP [cytosol] + Water [cytosol] + potassium [periplasm] → ADP [cytosol] + proton [periplasm] + potassium [cytosol] + hydrogenphosphate [cytosol]

7. 5-aminosalicylic acid acetylation (ISNZDAc)
   Acetyl-CoA + Isoniazid ⇌ N-Acetylisoniazid + Coenzyme A  (cytosol)
   Genes: 956149.6.1755_48.peg

8. Beta-2-1 fructan degradation, extracellular, periplasmatic (KESTOASEepp)
   2 Water + Kestose (2 fru, 1 glc inulin-type fructo-oligosaccharide) → 2 D-Fructose + D-glucose  (periplasm)

9. Beta-2-1 fructan degradation, extracellular, periplasmatic (KESTOPTASEepp)
   4 Water + Kestopentaose (4 fru, 1 glc inulin-type fructo-oligosaccharide) → 4 D-Fructose + D-glucose  (periplasm)

10. Beta-2-1 fructan degradation, extracellular, periplasmatic (KESTOTTRASEepp)
   3 Water + Kestotetraose (3 fru, 1 glc inulin-type fructo-oligosaccharide) → 3 D-Fructose + D-glucose  (periplasm)

11. Nitrazepam Microbiota nitroreduction (NZP_NR)
   3 proton + 3 Nicotinamide adenine dinucleotide phosphate - reduced + Nitrazepam, Benzalin, Neozepam ⇌ 7-Amino Nitrozepam + 2 Water + 3 Nicotinamide adenine dinucleotide phosphate  (cytosol)
   Genes: 956149.6.1759.peg

12. NAD(P) transhydrogenase, periplasmatic (THD2pp), EC 1.6.1.1
   2 proton [periplasm] + Nicotinamide adenine dinucleotide - reduced [cytosol] + Nicotinamide adenine dinucleotide phosphate [cytosol] → 2 proton [cytosol] + Nicotinamide adenine dinucleotide [cytosol] + Nicotinamide adenine dinucleotide phosphate - reduced [cytosol]